Skeletal Muscle ['T1(81446)'] (ACabbia/tissueModels-distance): Steroid biosynthesis
Organism: an organism or community that the file does not name
6 reactions and 7 genes.
The model file names no subsystems; reactions are grouped by the subsystem or pathway that their identifiers have in BiGG, VMH, KEGG or MetaCyc, so a group may be only a fragment of its pathway.

reaction | equation | compartment | EC | gene rule | PMID
C14STRr: C-14 sterol reductase | 4,4-dimethyl-5alpha-cholesta-8,14,24-trien-3beta-ol + H+ + NADPH(4-) => 14-demethyllanosterol + NADP(3-) | endoplasmic reticulum | - | HGNC:11863 | -
LNSTLSr: lanosterol synthase | (S)-2,3-epoxysqualene => lanosterol | endoplasmic reticulum | 5.4.99.7 | HGNC:6708 | -
MEVK1x: mevalonate kinase (atp) | ATP(4-) + (R)-mevalonate => (R)-5-phosphonatomevalonate(3-) + ADP(3-) + H+ | peroxisome | 2.7.1.36 | HGNC:7530 | -
PMEVKx: phosphomevalonate kinase | (R)-5-phosphonatomevalonate(3-) + ATP(4-) => (R)-5-diphosphomevalonic acid + ADP(3-) | peroxisome | 2.7.4.2 | HGNC:9141 | -
DPMVDx: diphosphomevalonate decarboxylase | (R)-5-diphosphomevalonic acid + ATP(4-) => ADP(3-) + CO2 + isopentenyl diphosphate(3-) + phosphate | peroxisome | 4.1.1.33 | HGNC:7529 | -
IPDDIx: isopentenyl-diphosphate D-isomerase | isopentenyl diphosphate(3-) <=> prenyl diphosphate(3-) | peroxisome | 5.3.3.2 | HGNC:23487 or HGNC:5387 | -

Genes: HGNC:11863, HGNC:7529, HGNC:23487, HGNC:5387, HGNC:6708, HGNC:7530, HGNC:9141